One subsystem of AGORA2 Clostridium clostridioforme 90B1, a genome-scale metabolic model of Clostridium clostridioforme 90B1, version 2.01: 5 reactions and 4 genes.

1. Hydroxymethylbilane Synthase, EC 2.5.1.61, 4.3.1.8
   Water + 4 Porphobilinogen => Hydroxymethylbilane + 4 Ammonium  (cytosol)
   Genes: HMPREF1086_RS17695

2. Uroporphyrinogen-Iii Synthase, EC 4.2.1.75
   Hydroxymethylbilane => Water + Uroporphyrinogen III  (cytosol)
   Genes: HMPREF1086_RS17690

3. Uroporphyrinogen Decarboxylase (Uroporphyrinogen Iii), EC 4.1.1.37
   4 proton + Uroporphyrinogen III => 4 Carbon dioxide + Coproporphyrinogen III  (cytosol)
   Genes: WP_002584630.1

4. Coproporphyrinogen Oxidase (O2 Required), EC 1.3.3.3
   Coproporphyrinogen III + 2 proton + O2 => 2 Carbon dioxide + 2 Water + Protoporphyrinogen IX  (cytosol)
   Genes: HMPREF1086_RS14465

5. uroporphyrinogen decarboxylase (uroporphyrinogen I), EC 4.1.1.37
   UroporphyrinogenI + 4 proton => 4 Carbon dioxide + Coproporphyrinogen I  (cytosol)
   Genes: WP_002584630.1

Subsystem: Heme synthesis